A KEGG organism pathway
Organism: Francisella philomiragia GA01-2801 (Prokaryotes > Bacteria > other Gammaproteobacteria > Francisella) (part 1 of 5)
The steps and any description are KEGG's general ones. This genome's genes are matched to them by orthology.

Reaction sequence 1
1) Acetyl-[acyl-carrier protein] + Malonyl-[acyl-carrier protein] <=> Acetoacetyl-[acp]. Acetyl-[acyl-carrier protein] + Malonyl-[acyl-carrier protein] <=> Acetoacetyl-[acp] + CO2 + Acyl-carrier protein (R04355, EC 2.3.1.179, 2.3.1.41). Catalysed by 3-oxoacyl-[acyl-carrier-protein] synthase I: LA02_747; 3-oxoacyl-[acyl-carrier-protein] synthase II: fabF (LA02_1018), LA02_750.
2) Acetoacetyl-[acp] <=> (3R)-3-Hydroxybutanoyl-[acyl-carrier protein]. (3R)-3-Hydroxybutanoyl-[acyl-carrier protein] + NADP+ <=> Acetoacetyl-[acp] + NADPH + H+ (R04533, EC 1.1.1.100). Catalysed by 3-oxoacyl-[acyl-carrier protein] reductase: fabG (LA02_1020), LA02_749.
3) (3R)-3-Hydroxybutanoyl-[acyl-carrier protein] <=> But-2-enoyl-[acyl-carrier protein]. (3R)-3-Hydroxybutanoyl-[acyl-carrier protein] <=> But-2-enoyl-[acyl-carrier protein] + H2O (R04428, EC 4.2.1.59). Catalysed by 3-hydroxyacyl-[acyl-carrier-protein] dehydratase: LA02_740, fabZ (LA02_816).
4) But-2-enoyl-[acyl-carrier protein] <=> Butyryl-[acp]. Butyryl-[acp] + NAD+ <=> But-2-enoyl-[acyl-carrier protein] + NADH + H+ (R04429, EC 1.3.1.9). Catalysed by enoyl-[acyl-carrier protein] reductase I: fabI (LA02_1141). Alternatively: Butyryl-[acp] + NADP+ <=> But-2-enoyl-[acyl-carrier protein] + NADPH + H+ (R04430, EC 1.3.1.10). Catalysed by enoyl-[acyl-carrier protein] reductase I: fabI.
5) Butyryl-[acp] + Malonyl-[acyl-carrier protein] <=> 3-Oxohexanoyl-[acp]. Butyryl-[acp] + Malonyl-[acyl-carrier protein] <=> 3-Oxohexanoyl-[acp] + CO2 + Acyl-carrier protein (R04952, EC 2.3.1.179, 2.3.1.41). Catalysed by 3-oxoacyl-[acyl-carrier-protein] synthase I: LA02_747; 3-oxoacyl-[acyl-carrier-protein] synthase II: fabF, LA02_750.
6) 3-Oxohexanoyl-[acp] <=> (3R)-3-Hydroxyhexanoyl-[acyl-carrier protein]. (3R)-3-Hydroxyhexanoyl-[acyl-carrier protein] + NADP+ <=> 3-Oxohexanoyl-[acp] + NADPH + H+ (R04953, EC 1.1.1.100). Catalysed by 3-oxoacyl-[acyl-carrier protein] reductase: fabG, LA02_749.
7) (3R)-3-Hydroxyhexanoyl-[acyl-carrier protein] <=> trans-Hex-2-enoyl-[acp]. (3R)-3-Hydroxyhexanoyl-[acyl-carrier protein] <=> trans-Hex-2-enoyl-[acp] + H2O (R04954, EC 4.2.1.59). Catalysed by 3-hydroxyacyl-[acyl-carrier-protein] dehydratase: LA02_740, fabZ.
8) trans-Hex-2-enoyl-[acp] <=> Hexanoyl-[acp]. Hexanoyl-[acp] + NAD+ <=> trans-Hex-2-enoyl-[acp] + NADH + H+ (R04955, EC 1.3.1.9). Catalysed by enoyl-[acyl-carrier protein] reductase I: fabI. Alternatively: Hexanoyl-[acp] + NADP+ <=> trans-Hex-2-enoyl-[acp] + NADPH + H+ (R04956, EC 1.3.1.10). Catalysed by enoyl-[acyl-carrier protein] reductase I: fabI.
9) Hexanoyl-[acp] + Malonyl-[acyl-carrier protein] <=> 3-Oxooctanoyl-[acp]. Hexanoyl-[acp] + Malonyl-[acyl-carrier protein] <=> 3-Oxooctanoyl-[acp] + CO2 + Acyl-carrier protein (R04957, EC 2.3.1.179, 2.3.1.41). Catalysed by 3-oxoacyl-[acyl-carrier-protein] synthase I: LA02_747; 3-oxoacyl-[acyl-carrier-protein] synthase II: fabF, LA02_750.
10) 3-Oxooctanoyl-[acp] <=> (3R)-3-Hydroxyoctanoyl-[acyl-carrier protein]. (3R)-3-Hydroxyoctanoyl-[acyl-carrier protein] + NADP+ <=> 3-Oxooctanoyl-[acp] + NADPH + H+ (R04536, EC 1.1.1.100). Catalysed by 3-oxoacyl-[acyl-carrier protein] reductase: fabG, LA02_749.
11) (3R)-3-Hydroxyoctanoyl-[acyl-carrier protein] <=> trans-Oct-2-enoyl-[acp]. (3R)-3-Hydroxyoctanoyl-[acyl-carrier protein] <=> trans-Oct-2-enoyl-[acp] + H2O (R04537, EC 4.2.1.59). Catalysed by 3-hydroxyacyl-[acyl-carrier-protein] dehydratase: LA02_740, fabZ.
12) trans-Oct-2-enoyl-[acp] <=> Octanoyl-[acp]. Octanoyl-[acp] + NAD+ <=> trans-Oct-2-enoyl-[acp] + NADH + H+ (R04958, EC 1.3.1.9). Catalysed by enoyl-[acyl-carrier protein] reductase I: fabI. Alternatively: Octanoyl-[acp] + NADP+ <=> trans-Oct-2-enoyl-[acp] + NADPH + H+ (R04959, EC 1.3.1.10). Catalysed by enoyl-[acyl-carrier protein] reductase I: fabI.
13) Octanoyl-[acp] + Malonyl-[acyl-carrier protein] <=> 3-Oxodecanoyl-[acp]. Octanoyl-[acp] + Malonyl-[acyl-carrier protein] <=> 3-Oxodecanoyl-[acp] + CO2 + Acyl-carrier protein (R04960, EC 2.3.1.179, 2.3.1.41). Catalysed by 3-oxoacyl-[acyl-carrier-protein] synthase I: LA02_747; 3-oxoacyl-[acyl-carrier-protein] synthase II: fabF, LA02_750.
14) 3-Oxodecanoyl-[acp] <=> (3R)-3-Hydroxydecanoyl-[acyl-carrier protein]. (3R)-3-Hydroxydecanoyl-[acyl-carrier protein] + NADP+ <=> 3-Oxodecanoyl-[acp] + NADPH (R04534, EC 1.1.1.100). Catalysed by 3-oxoacyl-[acyl-carrier protein] reductase: fabG, LA02_749.
15) (3R)-3-Hydroxydecanoyl-[acyl-carrier protein] <=> trans-Dec-2-enoyl-[acp]. (3R)-3-Hydroxydecanoyl-[acyl-carrier protein] <=> trans-Dec-2-enoyl-[acp] + H2O (R04535, EC 4.2.1.59). Catalysed by 3-hydroxyacyl-[acyl-carrier-protein] dehydratase: LA02_740, fabZ.
16) trans-Dec-2-enoyl-[acp] <=> Decanoyl-[acp]. Decanoyl-[acp] + NAD+ <=> trans-Dec-2-enoyl-[acp] + NADH + H+ (R04961, EC 1.3.1.9). Catalysed by enoyl-[acyl-carrier protein] reductase I: fabI. Alternatively: Decanoyl-[acp] + NADP+ <=> trans-Dec-2-enoyl-[acp] + NADPH + H+ (R04962, EC 1.3.1.10). Catalysed by enoyl-[acyl-carrier protein] reductase I: fabI.
17) Decanoyl-[acp] + Malonyl-[acyl-carrier protein] <=> 3-Oxododecanoyl-[acp]. Decanoyl-[acp] + Malonyl-[acyl-carrier protein] <=> 3-Oxododecanoyl-[acp] + CO2 + Acyl-carrier protein (R04963, EC 2.3.1.179, 2.3.1.41). Catalysed by 3-oxoacyl-[acyl-carrier-protein] synthase I: LA02_747; 3-oxoacyl-[acyl-carrier-protein] synthase II: fabF, LA02_750.
18) 3-Oxododecanoyl-[acp] <=> (3R)-3-Hydroxydodecanoyl-[acyl-carrier protein]. (3R)-3-Hydroxydodecanoyl-[acyl-carrier protein] + NADP+ <=> 3-Oxododecanoyl-[acp] + NADPH + H+ (R04964, EC 1.1.1.100). Catalysed by 3-oxoacyl-[acyl-carrier protein] reductase: fabG, LA02_749.
19) (3R)-3-Hydroxydodecanoyl-[acyl-carrier protein] <=> trans-Dodec-2-enoyl-[acp]. (3R)-3-Hydroxydodecanoyl-[acyl-carrier protein] <=> trans-Dodec-2-enoyl-[acp] + H2O (R04965, EC 4.2.1.59). Catalysed by 3-hydroxyacyl-[acyl-carrier-protein] dehydratase: LA02_740, fabZ.
20) trans-Dodec-2-enoyl-[acp] <=> Dodecanoyl-[acyl-carrier protein]. Dodecanoyl-[acyl-carrier protein] + NAD+ <=> trans-Dodec-2-enoyl-[acp] + NADH + H+ (R04724, EC 1.3.1.9). Catalysed by enoyl-[acyl-carrier protein] reductase I: fabI. Alternatively: Dodecanoyl-[acyl-carrier protein] + NADP+ <=> trans-Dodec-2-enoyl-[acp] + NADPH + H+ (R04725, EC 1.3.1.10). Catalysed by enoyl-[acyl-carrier protein] reductase I: fabI.
21) Dodecanoyl-[acyl-carrier protein] + Malonyl-[acyl-carrier protein] <=> 3-Oxotetradecanoyl-[acp]. Dodecanoyl-[acyl-carrier protein] + Malonyl-[acyl-carrier protein] <=> 3-Oxotetradecanoyl-[acp] + CO2 + Acyl-carrier protein (R04726, EC 2.3.1.179, 2.3.1.41). Catalysed by 3-oxoacyl-[acyl-carrier-protein] synthase I: LA02_747; 3-oxoacyl-[acyl-carrier-protein] synthase II: fabF, LA02_750.
22) 3-Oxotetradecanoyl-[acp] <=> (3R)-3-Hydroxytetradecanoyl-[acyl-carrier protein]. (3R)-3-Hydroxytetradecanoyl-[acyl-carrier protein] + NADP+ <=> 3-Oxotetradecanoyl-[acp] + NADPH + H+ (R04566, EC 1.1.1.100). Catalysed by 3-oxoacyl-[acyl-carrier protein] reductase: fabG, LA02_749.
23) (3R)-3-Hydroxytetradecanoyl-[acyl-carrier protein] <=> trans-Tetradec-2-enoyl-[acp]. (3R)-3-Hydroxytetradecanoyl-[acyl-carrier protein] <=> trans-Tetradec-2-enoyl-[acp] + H2O (R04568, EC 4.2.1.59). Catalysed by 3-hydroxyacyl-[acyl-carrier-protein] dehydratase: LA02_740, fabZ.
24) trans-Tetradec-2-enoyl-[acp] <=> Tetradecanoyl-[acp]. Tetradecanoyl-[acp] + NAD+ <=> trans-Tetradec-2-enoyl-[acp] + NADH + H+ (R04966, EC 1.3.1.9). Catalysed by enoyl-[acyl-carrier protein] reductase I: fabI. Alternatively: Tetradecanoyl-[acp] + NADP+ <=> trans-Tetradec-2-enoyl-[acp] + NADPH + H+ (R04967, EC 1.3.1.10). Catalysed by enoyl-[acyl-carrier protein] reductase I: fabI.
25) Tetradecanoyl-[acp] + Malonyl-[acyl-carrier protein] <=> 3-Oxohexadecanoyl-[acp]. Tetradecanoyl-[acp] + Malonyl-[acyl-carrier protein] <=> 3-Oxohexadecanoyl-[acp] + CO2 + Acyl-carrier protein (R04968, EC 2.3.1.179, 2.3.1.41). Catalysed by 3-oxoacyl-[acyl-carrier-protein] synthase I: LA02_747; 3-oxoacyl-[acyl-carrier-protein] synthase II: fabF, LA02_750.
26) 3-Oxohexadecanoyl-[acp] <=> (3R)-3-Hydroxypalmitoyl-[acyl-carrier protein]. (3R)-3-Hydroxypalmitoyl-[acyl-carrier protein] + NADP+ <=> 3-Oxohexadecanoyl-[acp] + NADPH + H+ (R04543, EC 1.1.1.100). Catalysed by 3-oxoacyl-[acyl-carrier protein] reductase: fabG, LA02_749.
27) (3R)-3-Hydroxypalmitoyl-[acyl-carrier protein] <=> trans-Hexadec-2-enoyl-[acp]. (3R)-3-Hydroxypalmitoyl-[acyl-carrier protein] <=> trans-Hexadec-2-enoyl-[acp] + H2O (R04544, EC 4.2.1.59). Catalysed by 3-hydroxyacyl-[acyl-carrier-protein] dehydratase: LA02_740, fabZ.
28) trans-Hexadec-2-enoyl-[acp] <=> Hexadecanoyl-[acp]. Hexadecanoyl-[acp] + NAD+ <=> trans-Hexadec-2-enoyl-[acp] + NADH + H+ (R04969, EC 1.3.1.9). Catalysed by enoyl-[acyl-carrier protein] reductase I: fabI. Alternatively: Hexadecanoyl-[acp] + NADP+ <=> trans-Hexadec-2-enoyl-[acp] + NADPH + H+ (R04970, EC 1.3.1.10). Catalysed by enoyl-[acyl-carrier protein] reductase I: fabI.

Reaction sequence 2
1) 5-Phospho-alpha-D-ribose 1-diphosphate + L-Glutamine <=> 5-Phosphoribosylamine. 5-Phosphoribosylamine + Diphosphate + L-Glutamate <=> L-Glutamine + 5-Phospho-alpha-D-ribose 1-diphosphate + H2O (R01072, EC 2.4.2.14). Catalysed by amidophosphoribosyltransferase: purF (LA02_348).
2) 5-Phosphoribosylamine <=> 5'-Phosphoribosylglycinamide. ATP + 5-Phosphoribosylamine + Glycine <=> ADP + Orthophosphate + 5'-Phosphoribosylglycinamide (R04144, EC 6.3.4.13). Catalysed by fusion protein PurCD: purD (LA02_24).
3) 5'-Phosphoribosylglycinamide <=> 5'-Phosphoribosyl-N-formylglycinamide. 10-Formyltetrahydrofolate + 5'-Phosphoribosylglycinamide <=> Tetrahydrofolate + 5'-Phosphoribosyl-N-formylglycinamide (R04325, EC 2.1.2.2). Catalysed by phosphoribosylglycinamide formyltransferase 1: purN (LA02_23). Alternatively: Formate + ATP + 5'-Phosphoribosylglycinamide <=> ADP + Orthophosphate + 5'-Phosphoribosyl-N-formylglycinamide (R06974, EC 6.3.1.21). Catalysed by phosphoribosylglycinamide formyltransferase 2: purT (LA02_400).
4) 5'-Phosphoribosyl-N-formylglycinamide <=> 2-(Formamido)-N1-(5'-phosphoribosyl)acetamidine. ATP + 5'-Phosphoribosyl-N-formylglycinamide + L-Glutamine + H2O <=> ADP + Orthophosphate + 2-(Formamido)-N1-(5'-phosphoribosyl)acetamidine + L-Glutamate (R04463, EC 6.3.5.3). Catalysed by phosphoribosylformylglycinamidine synthase: purL (LA02_347).
5) 2-(Formamido)-N1-(5'-phosphoribosyl)acetamidine <=> Aminoimidazole ribotide. ATP + 2-(Formamido)-N1-(5'-phosphoribosyl)acetamidine <=> ADP + Orthophosphate + Aminoimidazole ribotide (R04208, EC 6.3.3.1). Catalysed by phosphoribosylformylglycinamidine cyclo-ligase: purM (LA02_25).
6) Aminoimidazole ribotide <=> 5-Carboxyamino-1-(5-phospho-D-ribosyl)imidazole. ATP + Aminoimidazole ribotide + HCO3- <=> ADP + Orthophosphate + 5-Carboxyamino-1-(5-phospho-D-ribosyl)imidazole (R07404, EC 6.3.4.18). Catalysed by 5-(carboxyamino)imidazole ribonucleotide synthase: purK (LA02_20).
7) 5-Carboxyamino-1-(5-phospho-D-ribosyl)imidazole <=> 1-(5-Phospho-D-ribosyl)-5-amino-4-imidazolecarboxylate (R07405, EC 5.4.99.18). Catalysed by 5-(carboxyamino)imidazole ribonucleotide mutase: purE (LA02_22).
8) 1-(5-Phospho-D-ribosyl)-5-amino-4-imidazolecarboxylate <=> 1-(5'-Phosphoribosyl)-5-amino-4-(N-succinocarboxamide)-imidazole. ATP + 1-(5-Phospho-D-ribosyl)-5-amino-4-imidazolecarboxylate + L-Aspartate <=> ADP + Orthophosphate + 1-(5'-Phosphoribosyl)-5-amino-4-(N-succinocarboxamide)-imidazole (R04591, EC 6.3.2.6). Catalysed by fusion protein PurCD: purD.
9) 1-(5'-Phosphoribosyl)-5-amino-4-(N-succinocarboxamide)-imidazole <=> 1-(5'-Phosphoribosyl)-5-amino-4-imidazolecarboxamide. 1-(5'-Phosphoribosyl)-5-amino-4-(N-succinocarboxamide)-imidazole <=> Fumarate + 1-(5'-Phosphoribosyl)-5-amino-4-imidazolecarboxamide (R04559, EC 4.3.2.2). Catalysed by adenylosuccinate lyase: purB (LA02_342).
10) 1-(5'-Phosphoribosyl)-5-amino-4-imidazolecarboxamide <=> 1-(5'-Phosphoribosyl)-5-formamido-4-imidazolecarboxamide. 10-Formyltetrahydrofolate + 1-(5'-Phosphoribosyl)-5-amino-4-imidazolecarboxamide <=> Tetrahydrofolate + 1-(5'-Phosphoribosyl)-5-formamido-4-imidazolecarboxamide (R04560, EC 2.1.2.3). Catalysed by phosphoribosylaminoimidazolecarboxamide formyltransferase / IMP cyclohydrolase: purH (LA02_262).
11) 1-(5'-Phosphoribosyl)-5-formamido-4-imidazolecarboxamide <=> IMP. IMP + H2O <=> 1-(5'-Phosphoribosyl)-5-formamido-4-imidazolecarboxamide (R01127, EC 3.5.4.10). Catalysed by phosphoribosylaminoimidazolecarboxamide formyltransferase / IMP cyclohydrolase: purH.

Reaction sequence 3
1) Acetyl-CoA + Oxaloacetate <=> Citrate. Citrate + CoA <=> Acetyl-CoA + H2O + Oxaloacetate (R00351, EC 2.3.3.1). Catalysed by citrate synthase: gltA (LA02_283).
2) Citrate <=> Isocitrate. Citrate <=> cis-Aconitate + H2O (R01325, EC 4.2.1.3). Catalysed by aconitate hydratase: acnA (LA02_640). Then: Isocitrate <=> cis-Aconitate + H2O (R01900, EC 4.2.1.3). Catalysed by aconitate hydratase: acnA. Alternatively: Citrate <=> Isocitrate (R01324, EC 4.2.1.3). Catalysed by aconitate hydratase: acnA.
3) Isocitrate <=> 2-Oxoglutarate. Isocitrate + NADP+ <=> Oxalosuccinate + NADPH + H+ (R01899, EC 1.1.1.42). Catalysed by isocitrate dehydrogenase: LA02_859. Then: Oxalosuccinate <=> 2-Oxoglutarate + CO2 (R00268, EC 1.1.1.42). Catalysed by isocitrate dehydrogenase: LA02_859. Alternatively: Isocitrate + NADP+ <=> 2-Oxoglutarate + CO2 + NADPH + H+ (R00267, EC 1.1.1.42). Catalysed by isocitrate dehydrogenase: LA02_859.
4) 2-Oxoglutarate + Enzyme N6-(lipoyl)lysine => [Dihydrolipoyllysine-residue succinyltransferase] S-succinyldihydrolipoyllysine. 2-Oxoglutarate + Thiamin diphosphate <=> 3-Carboxy-1-hydroxypropyl-ThPP + CO2 (R00621, EC 1.2.4.2). Catalysed by 2-oxoglutarate dehydrogenase E1 component: sucA (LA02_278). Then: 3-Carboxy-1-hydroxypropyl-ThPP + Enzyme N6-(lipoyl)lysine <=> [Dihydrolipoyllysine-residue succinyltransferase] S-succinyldihydrolipoyllysine + Thiamin diphosphate (R03316, EC 1.2.4.2). Catalysed by 2-oxoglutarate dehydrogenase E1 component: sucA. Alternatively: 2-Oxoglutarate + Enzyme N6-(lipoyl)lysine <=> [Dihydrolipoyllysine-residue succinyltransferase] S-succinyldihydrolipoyllysine + CO2 (R01700, EC 1.2.4.2). Catalysed by 2-oxoglutarate dehydrogenase E1 component: sucA.
5) [Dihydrolipoyllysine-residue succinyltransferase] S-succinyldihydrolipoyllysine => Succinyl-CoA + Enzyme N6-(dihydrolipoyl)lysine. Succinyl-CoA + Enzyme N6-(dihydrolipoyl)lysine <=> CoA + [Dihydrolipoyllysine-residue succinyltransferase] S-succinyldihydrolipoyllysine (R02570, EC 2.3.1.61). Catalysed by 2-oxoglutarate dehydrogenase E2 component (dihydrolipoamide succinyltransferase): sucB (LA02_277).
6) Enzyme N6-(dihydrolipoyl)lysine <=> Enzyme N6-(lipoyl)lysine. Enzyme N6-(dihydrolipoyl)lysine + NAD+ <=> Enzyme N6-(lipoyl)lysine + NADH + H+ (R07618, EC 1.8.1.4). Catalysed by dihydrolipoyl dehydrogenase: lpdA (LA02_806).
7) Succinyl-CoA <=> Succinate. ATP + Succinate + CoA <=> ADP + Orthophosphate + Succinyl-CoA (R00405, EC 6.2.1.5). Catalysed by succinyl-CoA synthetase alpha subunit: sucD (LA02_1857); succinyl-CoA synthetase beta subunit: sucC (LA02_1856).
8) Succinate <=> Fumarate. Quinone + Succinate <=> Hydroquinone + Fumarate (R02164, EC 1.3.5.1). Catalysed by succinate dehydrogenase flavoprotein subunit: sdhA (LA02_280); succinate dehydrogenase iron-sulfur subunit: LA02_279; succinate dehydrogenase cytochrome b subunit: sdhC (LA02_282); succinate dehydrogenase membrane anchor subunit: sdhD (LA02_281).
9) Fumarate <=> (S)-Malate. (S)-Malate <=> Fumarate + H2O (R01082, EC 4.2.1.2). Catalysed by fumarate hydratase, class I: LA02_101; fumarate hydratase, class II: fumC (LA02_219).
10) (S)-Malate <=> Oxaloacetate. (S)-Malate + NAD+ <=> Oxaloacetate + NADH + H+ (R00342, EC 1.1.1.37). Catalysed by malate dehydrogenase: mdh (LA02_1316).

Reaction sequence 4
1) Pyruvate <=> (S)-2-Acetolactate. (S)-2-Acetolactate + CO2 <=> 2 Pyruvate (R00226, EC 2.2.1.6). Catalysed by acetolactate synthase I/II/III large subunit: ilvB (LA02_1692); acetolactate synthase I/III small subunit: LA02_1691.
2) (S)-2-Acetolactate <=> 3-Hydroxy-3-methyl-2-oxobutanoic acid (R05071, EC 1.1.1.86). Catalysed by ketol-acid reductoisomerase: ilvC (LA02_1690).
3) 3-Hydroxy-3-methyl-2-oxobutanoic acid => (R)-2,3-Dihydroxy-3-methylbutanoate. (R)-2,3-Dihydroxy-3-methylbutanoate + NADP+ <=> 3-Hydroxy-3-methyl-2-oxobutanoic acid + NADPH + H+ (R04440, EC 1.1.1.86). Catalysed by ketol-acid reductoisomerase: ilvC.
Alternative to steps 2-3: (S)-2-Acetolactate => (R)-2,3-Dihydroxy-3-methylbutanoate. (R)-2,3-Dihydroxy-3-methylbutanoate + NADP+ <=> (S)-2-Acetolactate + NADPH + H+ (R04439, EC 1.1.1.86). Catalysed by ketol-acid reductoisomerase: ilvC.
4) (R)-2,3-Dihydroxy-3-methylbutanoate <=> 3-Methyl-2-oxobutanoic acid. (R)-2,3-Dihydroxy-3-methylbutanoate <=> 3-Methyl-2-oxobutanoic acid + H2O (R04441, EC 4.2.1.9). Catalysed by dihydroxy-acid dehydratase: ilvD (LA02_1693).
5) 3-Methyl-2-oxobutanoic acid <=> L-Valine. L-Valine + 2-Oxoglutarate <=> 3-Methyl-2-oxobutanoic acid + L-Glutamate (R01214, EC 2.6.1.42). Catalysed by branched-chain amino acid aminotransferase: ilvE (LA02_507).
6) New starting compound: 2-Oxobutanoate <=> (S)-2-Aceto-2-hydroxybutanoate. Pyruvate + 2-Oxobutanoate <=> (S)-2-Aceto-2-hydroxybutanoate + CO2 (R08648, EC 2.2.1.6). Catalysed by acetolactate synthase I/II/III large subunit: ilvB; acetolactate synthase I/III small subunit: LA02_1691.
7) (S)-2-Aceto-2-hydroxybutanoate <=> (R)-3-Hydroxy-3-methyl-2-oxopentanoate (R05069, EC 1.1.1.86). Catalysed by ketol-acid reductoisomerase: ilvC.
8) (R)-3-Hydroxy-3-methyl-2-oxopentanoate => (R)-2,3-Dihydroxy-3-methylpentanoate. (R)-2,3-Dihydroxy-3-methylpentanoate + NADP+ <=> (R)-3-Hydroxy-3-methyl-2-oxopentanoate + NADPH + H+ (R05068, EC 1.1.1.86). Catalysed by ketol-acid reductoisomerase: ilvC.
9) (R)-2,3-Dihydroxy-3-methylpentanoate <=> (S)-3-Methyl-2-oxopentanoic acid. (R)-2,3-Dihydroxy-3-methylpentanoate <=> (S)-3-Methyl-2-oxopentanoic acid + H2O (R05070, EC 4.2.1.9). Catalysed by dihydroxy-acid dehydratase: ilvD.
10) (S)-3-Methyl-2-oxopentanoic acid <=> L-Isoleucine. L-Isoleucine + 2-Oxoglutarate <=> (S)-3-Methyl-2-oxopentanoic acid + L-Glutamate (R02199, EC 2.6.1.42). Catalysed by branched-chain amino acid aminotransferase: ilvE.

Reaction sequence 5
1) 5-Phospho-alpha-D-ribose 1-diphosphate <=> 1-(5-Phospho-D-ribosyl)-ATP. 1-(5-Phospho-D-ribosyl)-ATP + Diphosphate <=> ATP + 5-Phospho-alpha-D-ribose 1-diphosphate (R01071, EC 2.4.2.17). Catalysed by ATP phosphoribosyltransferase: hisG (LA02_1562).
2) 1-(5-Phospho-D-ribosyl)-ATP <=> Phosphoribosyl-AMP. 1-(5-Phospho-D-ribosyl)-ATP + H2O <=> Phosphoribosyl-AMP + Diphosphate (R04035, EC 3.6.1.31). Catalysed by phosphoribosyl-AMP cyclohydrolase / phosphoribosyl-ATP pyrophosphohydrolase: hisE (LA02_1555).
3) Phosphoribosyl-AMP <=> 5-(5-Phospho-D-ribosylaminoformimino)-1-(5-phosphoribosyl)-imidazole-4-carboxamide. Phosphoribosyl-AMP + H2O <=> 5-(5-Phospho-D-ribosylaminoformimino)-1-(5-phosphoribosyl)-imidazole-4-carboxamide (R04037, EC 3.5.4.19). Catalysed by phosphoribosyl-AMP cyclohydrolase / phosphoribosyl-ATP pyrophosphohydrolase: hisE.
4) 5-(5-Phospho-D-ribosylaminoformimino)-1-(5-phosphoribosyl)-imidazole-4-carboxamide <=> N-(5'-Phospho-D-1'-ribulosylformimino)-5-amino-1-(5''-phospho-D-ribosyl)-4-imidazolecarboxamide (R04640, EC 5.3.1.16). Catalysed by phosphoribosylformimino-5-aminoimidazole carboxamide ribotide isomerase: hisA (LA02_1557).
5) N-(5'-Phospho-D-1'-ribulosylformimino)-5-amino-1-(5''-phospho-D-ribosyl)-4-imidazolecarboxamide <=> D-erythro-1-(Imidazol-4-yl)glycerol 3-phosphate. N-(5'-Phospho-D-1'-ribulosylformimino)-5-amino-1-(5''-phospho-D-ribosyl)-4-imidazolecarboxamide + L-Glutamine <=> D-erythro-1-(Imidazol-4-yl)glycerol 3-phosphate + 1-(5'-Phosphoribosyl)-5-amino-4-imidazolecarboxamide + L-Glutamate (R04558, EC 4.3.2.10). Catalysed by imidazole glycerol-phosphate synthase subunit HisF: hisF (LA02_1556); imidazole glycerol-phosphate synthase subunit HisH: hisH (LA02_1558).
6) D-erythro-1-(Imidazol-4-yl)glycerol 3-phosphate <=> 3-(Imidazol-4-yl)-2-oxopropyl phosphate. D-erythro-1-(Imidazol-4-yl)glycerol 3-phosphate <=> 3-(Imidazol-4-yl)-2-oxopropyl phosphate + H2O (R03457, EC 4.2.1.19). Catalysed by imidazoleglycerol-phosphate dehydratase / histidinol-phosphatase: hisB (LA02_1559).
7) 3-(Imidazol-4-yl)-2-oxopropyl phosphate <=> L-Histidinol phosphate. L-Histidinol phosphate + 2-Oxoglutarate <=> 3-(Imidazol-4-yl)-2-oxopropyl phosphate + L-Glutamate (R03243, EC 2.6.1.9). Catalysed by histidinol-phosphate aminotransferase: hisC (LA02_1560).
8) L-Histidinol phosphate <=> L-Histidinol. L-Histidinol phosphate + H2O <=> L-Histidinol + Orthophosphate (R03013, EC 3.1.3.15). Catalysed by imidazoleglycerol-phosphate dehydratase / histidinol-phosphatase: hisB.
9) L-Histidinol <=> L-Histidinal. L-Histidinol + NAD+ <=> L-Histidinal + NADH + H+ (R03012, EC 1.1.1.23). Catalysed by histidinol dehydrogenase: hisD (LA02_1561).
10) L-Histidinal <=> L-Histidine. L-Histidinal + H2O + NAD+ <=> L-Histidine + NADH + H+ (R01163, EC 1.1.1.23). Catalysed by histidinol dehydrogenase: hisD.

Reaction sequence 6
1) Malonyl-[acyl-carrier protein] <=> Malonyl-[acp] methyl ester. S-Adenosyl-L-methionine + Malonyl-[acyl-carrier protein] <=> S-Adenosyl-L-homocysteine + Malonyl-[acp] methyl ester (R09543, EC 2.1.1.197). Catalysed by malonyl-CoA O-methyltransferase: LA02_1499, LA02_2016.
2) Malonyl-[acp] methyl ester <=> 3-Ketoglutaryl-[acp] methyl ester. Malonyl-[acp] methyl ester + Malonyl-[acyl-carrier protein] <=> 3-Ketoglutaryl-[acp] methyl ester + CO2 + Acyl-carrier protein (R10115, EC 2.3.1.179, 2.3.1.41). Catalysed by 3-oxoacyl-[acyl-carrier-protein] synthase I: LA02_747; 3-oxoacyl-[acyl-carrier-protein] synthase II: fabF, LA02_750.
3) 3-Ketoglutaryl-[acp] methyl ester <=> 3-Hydroxyglutaryl-[acp] methyl ester. 3-Ketoglutaryl-[acp] methyl ester + NADPH + H+ <=> 3-Hydroxyglutaryl-[acp] methyl ester + NADP+ (R10116, EC 1.1.1.100). Catalysed by 3-oxoacyl-[acyl-carrier protein] reductase: fabG, LA02_749.
4) 3-Hydroxyglutaryl-[acp] methyl ester <=> Enoylglutaryl-[acp] methyl ester. 3-Hydroxyglutaryl-[acp] methyl ester <=> Enoylglutaryl-[acp] methyl ester + H2O (R10117, EC 4.2.1.59). Catalysed by 3-hydroxyacyl-[acyl-carrier-protein] dehydratase: LA02_740, fabZ.
5) Enoylglutaryl-[acp] methyl ester <=> Glutaryl-[acp] methyl ester. Enoylglutaryl-[acp] methyl ester + NADPH + H+ <=> Glutaryl-[acp] methyl ester + NADP+ (R10118, EC 1.3.1.10). Catalysed by enoyl-[acyl-carrier protein] reductase I: fabI.
6) Glutaryl-[acp] methyl ester <=> 3-Ketopimeloyl-[acp] methyl ester. Glutaryl-[acp] methyl ester + Malonyl-[acyl-carrier protein] <=> 3-Ketopimeloyl-[acp] methyl ester + CO2 + Acyl-carrier protein (R10119, EC 2.3.1.179, 2.3.1.41). Catalysed by 3-oxoacyl-[acyl-carrier-protein] synthase I: LA02_747; 3-oxoacyl-[acyl-carrier-protein] synthase II: fabF, LA02_750.
7) 3-Ketopimeloyl-[acp] methyl ester <=> 3-Hydroxypimeloyl-[acp] methyl ester. 3-Ketopimeloyl-[acp] methyl ester + NADPH + H+ <=> 3-Hydroxypimeloyl-[acp] methyl ester + NADP+ (R10120, EC 1.1.1.100). Catalysed by 3-oxoacyl-[acyl-carrier protein] reductase: fabG, LA02_749.
8) 3-Hydroxypimeloyl-[acp] methyl ester <=> Enoylpimeloyl-[acp] methyl ester. 3-Hydroxypimeloyl-[acp] methyl ester <=> Enoylpimeloyl-[acp] methyl ester + H2O (R10121, EC 4.2.1.59). Catalysed by 3-hydroxyacyl-[acyl-carrier-protein] dehydratase: LA02_740, fabZ.
9) Enoylpimeloyl-[acp] methyl ester <=> Pimeloyl-[acyl-carrier protein] methyl ester. Enoylpimeloyl-[acp] methyl ester + NADPH + H+ <=> Pimeloyl-[acyl-carrier protein] methyl ester + NADP+ (R10122, EC 1.3.1.10). Catalysed by enoyl-[acyl-carrier protein] reductase I: fabI.
10) Pimeloyl-[acyl-carrier protein] methyl ester <=> Pimeloyl-[acyl-carrier protein]. Pimeloyl-[acyl-carrier protein] methyl ester + H2O <=> Pimeloyl-[acyl-carrier protein] + Methanol (R09725, EC 3.1.1.85). Catalysed by pimeloyl-[acyl-carrier protein] methyl ester esterase: LA02_1494.

Reaction sequence 7
1) ADP <=> dADP. dADP + Thioredoxin disulfide + H2O <=> Thioredoxin + ADP (R02017, EC 1.17.4.1). Catalysed by ribonucleoside-diphosphate reductase alpha chain: LA02_1315; ribonucleoside-diphosphate reductase beta chain: LA02_1313.
2) dADP <=> dATP. ATP + dADP <=> ADP + dATP (R01137, EC 2.7.4.6). Catalysed by nucleoside-diphosphate kinase: LA02_161.
3) New starting compound: GDP <=> dGDP. dGDP + Thioredoxin disulfide + H2O <=> GDP + Thioredoxin (R02019, EC 1.17.4.1). Catalysed by ribonucleoside-diphosphate reductase alpha chain: LA02_1315; ribonucleoside-diphosphate reductase beta chain: LA02_1313.
4) dGDP <=> dGTP. ATP + dGDP <=> ADP + dGTP (R01857, EC 2.7.4.6). Catalysed by nucleoside-diphosphate kinase: LA02_161.
5) New starting compound: CDP <=> dCDP. dCDP + Thioredoxin disulfide + H2O <=> Thioredoxin + CDP (R02024, EC 1.17.4.1). Catalysed by ribonucleoside-diphosphate reductase alpha chain: LA02_1315; ribonucleoside-diphosphate reductase beta chain: LA02_1313.
6) dCDP <=> dCTP. ATP + dCDP <=> ADP + dCTP (R02326, EC 2.7.4.6). Catalysed by nucleoside-diphosphate kinase: LA02_161.
7) New starting compound: UDP <=> dUDP. dUDP + Thioredoxin disulfide + H2O <=> Thioredoxin + UDP (R02018, EC 1.17.4.1). Catalysed by ribonucleoside-diphosphate reductase alpha chain: LA02_1315; ribonucleoside-diphosphate reductase beta chain: LA02_1313.
8) dUDP <=> dUTP. ATP + dUDP <=> ADP + dUTP (R02331, EC 2.7.4.6). Catalysed by nucleoside-diphosphate kinase: LA02_161.

Reaction sequence 8
1) Phosphoenolpyruvate + D-Erythrose 4-phosphate <=> 2-Dehydro-3-deoxy-D-arabino-heptonate 7-phosphate. Phosphoenolpyruvate + D-Erythrose 4-phosphate + H2O <=> 2-Dehydro-3-deoxy-D-arabino-heptonate 7-phosphate + Orthophosphate (R01826, EC 2.5.1.54). Catalysed by 3-deoxy-7-phosphoheptulonate synthase: LA02_1464.
2) 2-Dehydro-3-deoxy-D-arabino-heptonate 7-phosphate <=> 3-Dehydroquinate. 2-Dehydro-3-deoxy-D-arabino-heptonate 7-phosphate <=> 3-Dehydroquinate + Orthophosphate (R03083, EC 4.2.3.4). Catalysed by 3-dehydroquinate synthase: aroB (LA02_1290).
3) 3-Dehydroquinate <=> 3-Dehydroshikimate. 3-Dehydroquinate <=> 3-Dehydroshikimate + H2O (R03084, EC 4.2.1.10). Catalysed by 3-dehydroquinate dehydratase II: aroQ (LA02_1887).
4) 3-Dehydroshikimate <=> Shikimate. Shikimate + NADP+ <=> 3-Dehydroshikimate + NADPH + H+ (R02413, EC 1.1.1.25). Catalysed by shikimate dehydrogenase: aroE (LA02_521).
5) Shikimate <=> Shikimate 3-phosphate. ATP + Shikimate <=> ADP + Shikimate 3-phosphate (R02412, EC 2.7.1.71). Catalysed by shikimate kinase: aroK (LA02_1289).
6) Shikimate 3-phosphate <=> 5-O-(1-Carboxyvinyl)-3-phosphoshikimate. Phosphoenolpyruvate + Shikimate 3-phosphate <=> Orthophosphate + 5-O-(1-Carboxyvinyl)-3-phosphoshikimate (R03460, EC 2.5.1.19). Catalysed by 3-phosphoshikimate 1-carboxyvinyltransferase: aroA (LA02_1716).
7) 5-O-(1-Carboxyvinyl)-3-phosphoshikimate <=> Chorismate. 5-O-(1-Carboxyvinyl)-3-phosphoshikimate <=> Chorismate + Orthophosphate (R01714, EC 4.2.3.5). Catalysed by chorismate synthase: aroC (LA02_43).

Reaction sequence 9
1) D-Fructose 6-phosphate <=> D-Glucosamine 6-phosphate. L-Glutamine + D-Fructose 6-phosphate <=> L-Glutamate + D-Glucosamine 6-phosphate (R00768, EC 2.6.1.16). Catalysed by glutamine---fructose-6-phosphate transaminase (isomerizing): LA02_1537, glmS (LA02_1981).
2) D-Glucosamine 6-phosphate <=> alpha-D-Glucosamine 1-phosphate. alpha-D-Glucosamine 1-phosphate <=> D-Glucosamine 6-phosphate (R02060, EC 5.4.2.10). Catalysed by phosphoglucosamine mutase: glmM (LA02_275).
3) alpha-D-Glucosamine 1-phosphate <=> N-Acetyl-alpha-D-glucosamine 1-phosphate. Acetyl-CoA + alpha-D-Glucosamine 1-phosphate <=> CoA + N-Acetyl-alpha-D-glucosamine 1-phosphate (R05332, EC 2.3.1.157). Catalysed by bifunctional UDP-N-acetylglucosamine pyrophosphorylase / glucosamine-1-phosphate N-acetyltransferase: glmU (LA02_1982).
4) N-Acetyl-alpha-D-glucosamine 1-phosphate <=> UDP-N-acetyl-alpha-D-glucosamine. UTP + N-Acetyl-alpha-D-glucosamine 1-phosphate <=> Diphosphate + UDP-N-acetyl-alpha-D-glucosamine (R00416, EC 2.7.7.23). Catalysed by bifunctional UDP-N-acetylglucosamine pyrophosphorylase / glucosamine-1-phosphate N-acetyltransferase: glmU.
5) UDP-N-acetyl-alpha-D-glucosamine <=> UDP-N-acetyl-3-(1-carboxyvinyl)-D-glucosamine. Phosphoenolpyruvate + UDP-N-acetyl-alpha-D-glucosamine <=> UDP-N-acetyl-3-(1-carboxyvinyl)-D-glucosamine + Orthophosphate (R00660, EC 2.5.1.7). Catalysed by UDP-N-acetylglucosamine 1-carboxyvinyltransferase: LA02_2019.
6) UDP-N-acetyl-3-(1-carboxyvinyl)-D-glucosamine <=> UDP-N-acetylmuramate. UDP-N-acetylmuramate + NAD+ <=> UDP-N-acetyl-3-(1-carboxyvinyl)-D-glucosamine + NADH + H+ (R03191, EC 1.3.1.98). Catalysed by UDP-N-acetylmuramate dehydrogenase: murB (LA02_2018). Alternatively: UDP-N-acetylmuramate + NADP+ <=> UDP-N-acetyl-3-(1-carboxyvinyl)-D-glucosamine + NADPH + H+ (R03192, EC 1.3.1.98). Catalysed by UDP-N-acetylmuramate dehydrogenase: murB.

Reaction sequence 10
1) Chorismate <=> Anthranilate. Chorismate + Ammonia <=> Anthranilate + Pyruvate + H2O (R00985, EC 4.1.3.27). Catalysed by anthranilate synthase component I: trpE (LA02_447); anthranilate synthase component II: LA02_1489, LA02_446. Alternatively: Chorismate + L-Glutamine <=> Anthranilate + Pyruvate + L-Glutamate (R00986, EC 4.1.3.27). Catalysed by anthranilate synthase component I: trpE; anthranilate synthase component II: LA02_1489, LA02_446.
2) Anthranilate <=> N-(5-Phospho-D-ribosyl)anthranilate. N-(5-Phospho-D-ribosyl)anthranilate + Diphosphate <=> Anthranilate + 5-Phospho-alpha-D-ribose 1-diphosphate (R01073, EC 2.4.2.18). Catalysed by anthranilate phosphoribosyltransferase: trpD (LA02_445).
3) N-(5-Phospho-D-ribosyl)anthranilate <=> 1-(2-Carboxyphenylamino)-1-deoxy-D-ribulose 5-phosphate (R03509, EC 5.3.1.24). Catalysed by indole-3-glycerol phosphate synthase / phosphoribosylanthranilate isomerase: LA02_441.
4) 1-(2-Carboxyphenylamino)-1-deoxy-D-ribulose 5-phosphate <=> Indoleglycerol phosphate. 1-(2-Carboxyphenylamino)-1-deoxy-D-ribulose 5-phosphate <=> Indoleglycerol phosphate + CO2 + H2O (R03508, EC 4.1.1.48). Catalysed by indole-3-glycerol phosphate synthase / phosphoribosylanthranilate isomerase: LA02_441.
5) Indoleglycerol phosphate <=> L-Tryptophan. L-Serine + Indoleglycerol phosphate <=> L-Tryptophan + D-Glyceraldehyde 3-phosphate + H2O (R02722, EC 4.2.1.20). Catalysed by tryptophan synthase alpha chain: trpA (LA02_397); tryptophan synthase beta chain: trpB (LA02_395).

Reaction sequence 11
1) Glycerone phosphate <=> D-Glyceraldehyde 3-phosphate. D-Glyceraldehyde 3-phosphate <=> Glycerone phosphate (R01015, EC 5.3.1.1). Catalysed by triosephosphate isomerase (TIM): tpiA (LA02_274).
2) D-Glyceraldehyde 3-phosphate <=> 3-Phospho-D-glyceroyl phosphate. D-Glyceraldehyde 3-phosphate + Orthophosphate + NAD+ <=> 3-Phospho-D-glyceroyl phosphate + NADH + H+ (R01061, EC 1.2.1.12). Catalysed by glyceraldehyde 3-phosphate dehydrogenase (phosphorylating): gap (LA02_1027).
3) 3-Phospho-D-glyceroyl phosphate <=> 3-Phospho-D-glycerate. ATP + 3-Phospho-D-glycerate <=> ADP + 3-Phospho-D-glyceroyl phosphate (R01512, EC 2.7.2.3). Catalysed by phosphoglycerate kinase: LA02_1028.
4) 3-Phospho-D-glycerate <=> 2-Phospho-D-glycerate. 2-Phospho-D-glycerate <=> 3-Phospho-D-glycerate (R01518, EC 5.4.2.12). Catalysed by 2,3-bisphosphoglycerate-independent phosphoglycerate mutase: gpmI (LA02_1793).

The pathway described above: Metabolic pathways - Francisella philomiragia GA01-2801
KEGG pathway fpj01100
Class: Pathway map
